# Pentose and glucuronate interconversions - Streptococcus pyogenes MGAS15252 (serotype M59)
KEGG pathway stg00040
Organism: Streptococcus pyogenes MGAS15252 (serotype M59) (Prokaryotes > Bacteria > Bacilli > Streptococcus)
The steps and any description are KEGG's general ones. This genome's genes are matched to them by orthology.
Class: Metabolism > Carbohydrate metabolism

## Reactions
  UDP-glucose <=> UDP-glucuronate. UDP-glucose + H2O + 2 NAD+ <=> UDP-glucuronate + 2 NADH + 2 H+ (R00286, EC 1.1.1.22). Catalysed by UDPglucose 6-dehydrogenase: MGAS15252_0478, hasB (MGAS15252_1741).
  D-Glucose 1-phosphate => UDP-glucose. UTP + D-Glucose 1-phosphate <=> Diphosphate + UDP-glucose (R00289, EC 2.7.7.9). Catalysed by UTP--glucose-1-phosphate uridylyltransferase: MGAS15252_0220, hasC (MGAS15252_1742).
  3-Dehydro-L-gulonate 6-phosphate => L-Xylulose 5-phosphate. 3-Dehydro-L-gulonate 6-phosphate + H+ <=> L-Xylulose 5-phosphate + CO2 (R07125, EC 4.1.1.85). Catalysed by 3-dehydro-L-gulonate-6-phosphate decarboxylase: ulaD (MGAS15252_0187).
  D-Ribulose 5-phosphate <=> D-Xylulose 5-phosphate (R01529, EC 5.1.3.1). Catalysed by ribulose-phosphate 3-epimerase: rpe (MGAS15252_0251).
  L-Ribulose 5-phosphate <=> L-Xylulose 5-phosphate (R03244, EC 5.1.3.22). Catalysed by L-ribulose-5-phosphate 3-epimerase: MGAS15252_0188.
  L-Ribulose 5-phosphate <=> D-Xylulose 5-phosphate (R05850, EC 5.1.3.4). Catalysed by L-ribulose-5-phosphate 4-epimerase: araD (MGAS15252_0189).
